KBase model GCF_000706685.1: Fatty acid elongation
Organism: Staphylococcus xylosus
12 reactions and 7 genes.
The model file names no subsystems; reactions are grouped by the subsystem or pathway that their identifiers have in BiGG, VMH, KEGG or MetaCyc, so a group may be only a fragment of its pathway.

reaction | equation | compartment | EC | gene rule | PMID
(S)-3-Hydroxyhexadecanoyl-CoA:NAD+ oxidoreductase | NAD + (S)-3-Hydroxyhexadecanoyl-CoA <-> NADH + H+ + 3-Oxopalmitoyl-CoA | cytosol | 1.1.1.211, 1.1.1.35 | BE24_RS10335 and BE24_RS12255 and BE24_RS09405 and BE24_RS08875 | -
myristoyl-CoA:acetylCoA C-myristoyltransferase | Acetyl-CoA + Myristoyl-CoA <-> CoA + 3-Oxopalmitoyl-CoA | cytosol | 2.3.1.155, 2.3.1.16 | BE24_RS10005 and BE24_RS12260 and BE24_RS00625 | -
Hexanoyl-CoA:acetyl-CoA C-acyltransferase | Acetyl-CoA + Hexanoyl-CoA <-> CoA + 3-Oxooctanoyl-CoA | cytosol | 2.3.1.16 | BE24_RS10005 and BE24_RS12260 and BE24_RS00625 | -
(S)-Hydroxyoctanoyl-CoA:NAD+ oxidoreductase | NAD + (S)-Hydroxyoctanoyl-CoA <-> NADH + H+ + 3-Oxooctanoyl-CoA | cytosol | 1.1.1.211, 1.1.1.35 | BE24_RS09405 and BE24_RS12255 and BE24_RS10335 and BE24_RS08875 | -
(S)-3-Hydroxytetradecanoyl-CoA:NAD+ oxidoreductase | NAD + (S)-3-Hydroxytetradecanoyl-CoA <-> NADH + H+ + 3-Oxotetradecanoyl-CoA | cytosol | 1.1.1.211, 1.1.1.35 | BE24_RS09405 and BE24_RS12255 and BE24_RS10335 and BE24_RS08875 | -
Lauroyl-CoA:acetyl-CoA C-acyltransferase | Acetyl-CoA + Lauroyl-CoA <-> CoA + 3-Oxotetradecanoyl-CoA | cytosol | 2.3.1.16 | BE24_RS10005 and BE24_RS12260 and BE24_RS00625 | -
(S)-Hydroxydecanoyl-CoA:NAD+ oxidoreductase | NAD + (S)-Hydroxydecanoyl-CoA <-> NADH + H+ + 3-Oxodecanoyl-CoA | cytosol | 1.1.1.211, 1.1.1.35 | BE24_RS10335 and BE24_RS12255 and BE24_RS09405 and BE24_RS08875 | -
Octanoyl-CoA:acetyl-CoA C-acyltransferase | Acetyl-CoA + Octanoyl-CoA <-> CoA + 3-Oxodecanoyl-CoA | cytosol | 2.3.1.16 | BE24_RS10005 and BE24_RS12260 and BE24_RS00625 | -
Decanoyl-CoA:acetyl-CoA C-acyltransferase | Acetyl-CoA + Decanoyl-CoA <-> CoA + 3-Oxododecanoyl-CoA | cytosol | 2.3.1.16 | BE24_RS10005 and BE24_RS12260 and BE24_RS00625 | -
(S)-3-Hydroxydodecanoyl-CoA:NAD+ oxidoreductase | NAD + (S)-3-Hydroxydodecanoyl-CoA <-> NADH + H+ + 3-Oxododecanoyl-CoA | cytosol | 1.1.1.211, 1.1.1.35 | BE24_RS10335 and BE24_RS12255 and BE24_RS09405 and BE24_RS08875 | -
(S)-Hydroxyhexanoyl-CoA:NAD+ oxidoreductase | NAD + (S)-Hydroxyhexanoyl-CoA <-> NADH + H+ + 3-Oxohexanoyl-CoA | cytosol | 1.1.1.211, 1.1.1.35 | BE24_RS09405 and BE24_RS12255 and BE24_RS10335 and BE24_RS08875 | -
butanoyl-CoA:acetyl-CoA C-butanoyltransferase | Acetyl-CoA + Butyryl-CoA <-> CoA + 3-Oxohexanoyl-CoA | cytosol | 2.3.1.16, 2.3.1.9 | (BE24_RS10005 and BE24_RS12260 and BE24_RS00625) or (BE24_RS10005 and BE24_RS00625) | -

Genes: BE24_RS10335, BE24_RS12255, BE24_RS09405, BE24_RS08875, BE24_RS10005, BE24_RS12260, BE24_RS00625